Lipopolysaccharide biosynthesis in Clostridium saccharoperbutylacetonicum N1-4(HMT)
Subsystem of Path2Models BMID000000142077, a genome-scale metabolic model of Clostridium saccharoperbutylacetonicum N1-4(HMT). It holds 1 reaction and 1 gene.
The model assigns no subsystems; reactions are grouped by the KEGG pathway of their KEGG reaction, so a group may be only a fragment of its pathway. Arrows are two-way because the pipeline did not curate directions.

1. 3-Deoxy-D-manno-octulosonate-8-phosphate 8-phosphohydrolase (MNXR3175_i), EC 3.1.3.45
   phosphate + 3-deoxy-D-manno-octulosonate <=> 8-phosphonato-3-deoxy-D-manno-oct-2-ulosonate(3-) + H2O  (intracellular)
   Genes: Cspa_c45490